A KEGG organism pathway
Organism: Flavobacterium johnsoniae UW101 (Prokaryotes > Bacteria > Bacteroidota > Flavobacterium) (part 2 of 2)
The steps and any description are KEGG's general ones. This genome's genes are matched to them by orthology.

Further reactions
- Indoleglycerol phosphate <=> Indole. Indoleglycerol phosphate <=> Indole + D-Glyceraldehyde 3-phosphate (R02340, EC 4.2.1.20). Catalysed by tryptophan synthase alpha chain: trpA; tryptophan synthase beta chain: Fjoh_4896.
- L-Methionine <=> S-Adenosyl-L-methionine. Orthophosphate + Diphosphate + S-Adenosyl-L-methionine <=> ATP + L-Methionine + H2O (R00177, EC 2.5.1.6). Catalysed by S-adenosylmethionine synthetase: Fjoh_1489.
- Canthaxanthin <=> Phoenicoxanthin. Canthaxanthin + 2 Reduced ferredoxin + H+ + Oxygen <=> Phoenicoxanthin + 2 Oxidized ferredoxin + H2O (R07568, EC 1.14.15.24). Catalysed by beta-carotene 3-hydroxylase: Fjoh_0059.
- Phoenicoxanthin <=> Astaxanthin. Phoenicoxanthin + 2 Reduced ferredoxin + H+ + Oxygen <=> Astaxanthin + 2 Oxidized ferredoxin + H2O (R07572, EC 1.14.15.24). Catalysed by beta-carotene 3-hydroxylase: Fjoh_0059.
- L-Arogenate <=> L-Phenylalanine. L-Arogenate <=> L-Phenylalanine + H2O + CO2 (R00691, EC 4.2.1.51). Catalysed by prephenate dehydratase: Fjoh_0517.
- Cadaverine => N-Hydroxycadaverine. Cadaverine + FADH2 + Oxygen <=> N-Hydroxycadaverine + FAD + H2O (R13598, EC 1.14.13.-). Catalysed by putrescine/cadaverine/1,3-diaminopropane N-hydroxylase: Fjoh_3173.
- L-Histidine => Hercynine. L-Histidine + 3 S-Adenosyl-L-methionine + H+ <=> Hercynine + 3 S-Adenosyl-L-homocysteine (R01169, EC 2.1.1.44). Catalysed by L-histidine Nalpha-methyltransferase: Fjoh_3834.
- trans,trans-Farnesyl diphosphate <=> di-trans,poly-cis-Undecaprenyl diphosphate. trans,trans-Farnesyl diphosphate + 8 Isopentenyl diphosphate <=> di-trans,poly-cis-Undecaprenyl diphosphate + 8 Diphosphate (R06447, EC 2.5.1.31). Catalysed by undecaprenyl diphosphate synthase: Fjoh_1691.
- trans,trans-Farnesyl diphosphate <=> all-trans-Octaprenyl diphosphate. trans,trans-Farnesyl diphosphate + 5 Isopentenyl diphosphate <=> all-trans-Octaprenyl diphosphate + 5 Diphosphate (R09248, EC 2.5.1.90). Catalysed by octaprenyl-diphosphate synthase: Fjoh_1784.
- Acyl-carrier protein + Malonyl-CoA <=> Malonyl-[acyl-carrier protein]. Malonyl-CoA + Acyl-carrier protein <=> CoA + Malonyl-[acyl-carrier protein] (R01626, EC 2.3.1.39). Catalysed by [acyl-carrier-protein] S-malonyltransferase: Fjoh_1730.
- Acetyl-CoA <=> Malonyl-CoA. ATP + Acetyl-CoA + HCO3- <=> ADP + Orthophosphate + Malonyl-CoA (R00742, EC 6.4.1.2). Catalysed by acetyl-CoA carboxylase, biotin carboxylase subunit: Fjoh_0644; acetyl-CoA carboxylase carboxyl transferase subunit alpha: Fjoh_0042; acetyl-CoA carboxylase carboxyl transferase subunit beta: Fjoh_1462; acetyl-CoA carboxylase biotin carboxyl carrier protein: Fjoh_0645.
- Acetaldehyde <=> Acetate. Acetaldehyde + NAD+ + H2O <=> Acetate + NADH + H+ (R00710, EC 1.2.1.3). Catalysed by aldehyde dehydrogenase (NAD+): Fjoh_4713.
- Acetate <=> Acetyl-CoA. ATP + Acetate + CoA <=> AMP + Diphosphate + Acetyl-CoA (R00235, EC 6.2.1.1). Catalysed by acetyl-CoA synthetase: Fjoh_2859.
- Propanoyl-CoA + Acetyl-CoA <=> 2-Methylacetoacetyl-CoA. Propanoyl-CoA + Acetyl-CoA <=> CoA + 2-Methylacetoacetyl-CoA (R00927, EC 2.3.1.16). Catalysed by acetyl-CoA acyltransferase: Fjoh_4755.
- cis-beta-D-Glucosyl-2-hydroxycinnamate <=> cis-2-Hydroxycinnamate. cis-beta-D-Glucosyl-2-hydroxycinnamate + H2O <=> cis-2-Hydroxycinnamate + D-Glucose (R04998, EC 3.2.1.21). Catalysed by beta-glucosidase: Candidate beta-glycosidase (Fjoh_0775), Candidate beta-glycosidase (Fjoh_1564), Candidate beta-glucosidase (Fjoh_1567), Candidate beta-glycosidase (Fjoh_2042), Candidate beta-glycosidase (Fjoh_3389), Candidate beta-glucosidase (Fjoh_3392), Candidate beta-glucosidase (Fjoh_3521), Candidate beta-glucosidase (Fjoh_3861), Candidate beta-xylosidase (Fjoh_3874), Candidate beta-xylosidase (Fjoh_3883), Candidate beta-glucosidase (Fjoh_4963); beta-glucosidase: Candidate Beta-glucosidase (Fjoh_4857).
- Acetaldehyde <=> Acetate. Acetaldehyde + NADP+ + H2O <=> Acetate + NADPH + H+ (R00711, EC 1.2.1.-). Catalysed by aldehyde dehydrogenase: Fjoh_2967.
- Malonyl-CoA <=> Dodecanoyl-[acyl-carrier protein]. Malonyl-CoA + Acetyl-CoA <=> Dodecanoyl-[acyl-carrier protein] (R11671). Catalysed by 3-oxoacyl-[acyl-carrier protein] reductase: Fjoh_1107, Fjoh_2889, Fjoh_3742, Fjoh_4442, Fjoh_4444; [acyl-carrier-protein] S-malonyltransferase: Fjoh_1730.
- L-Aspartate <=> Oxaloacetate. L-Aspartate + 2-Oxoglutarate <=> Oxaloacetate + L-Glutamate (R00355, EC 2.6.1.1). Catalysed by aspartate aminotransferase: Fjoh_1747, Fjoh_2271.
- Oxaloacetate <=> Phosphoenolpyruvate. ATP + Oxaloacetate <=> ADP + Phosphoenolpyruvate + CO2 (R00341, EC 4.1.1.49). Catalysed by phosphoenolpyruvate carboxykinase (ATP): Fjoh_1366.
- Pyruvate <=> Phosphoenolpyruvate. ATP + Pyruvate <=> ADP + Phosphoenolpyruvate (R00200, EC 2.7.1.40). Catalysed by pyruvate kinase: Fjoh_1141.
- Pyruvate <=> Acetyl-CoA. Pyruvate + CoA + NAD+ <=> Acetyl-CoA + CO2 + NADH + H+ (R00209, EC 1.2.1.104). Catalysed by pyruvate dehydrogenase E1 component subunit alpha: Fjoh_1553; pyruvate dehydrogenase E1 component subunit beta: Fjoh_1475; dihydrolipoyl dehydrogenase: Fjoh_2133, Fjoh_4676; pyruvate dehydrogenase E2 component (dihydrolipoyllysine-residue acetyltransferase): Fjoh_1552.
- Sinapyl alcohol <=> Syringyl lignin (R03919, EC 1.11.1.21). Catalysed by catalase-peroxidase: Fjoh_3897.
- Dopamine <=> 3,4-Dihydroxyphenylacetaldehyde. Dopamine + H2O + Oxygen <=> 3,4-Dihydroxyphenylacetaldehyde + Ammonia + Hydrogen peroxide (R04300, EC 1.4.3.4). Catalysed by monoamine oxidase: Fjoh_3835.
- L-Tyrosine <=> 3-(4-Hydroxyphenyl)pyruvate. L-Tyrosine + 2-Oxoglutarate <=> 3-(4-Hydroxyphenyl)pyruvate + L-Glutamate (R00734, EC 2.6.1.1, 2.6.1.9). Catalysed by aspartate aminotransferase: Fjoh_1747, Fjoh_2271; histidinol-phosphate aminotransferase: Fjoh_0217, Fjoh_2876.
- Coniferyl alcohol <=> Guaiacyl lignin (R02596, EC 1.11.1.21). Catalysed by catalase-peroxidase: Fjoh_3897.
- 4-Coumaryl alcohol <=> p-Hydroxyphenyl lignin (R04007, EC 1.11.1.21). Catalysed by catalase-peroxidase: Fjoh_3897.
- all-trans-Neurosporene <=> beta-Zeacarotene (R04801, EC 5.5.1.19). Catalysed by lycopene beta-cyclase: Fjoh_0926.
- Dimethylallyl diphosphate <=> tRNA containing 6-isopentenyladenosine. Dimethylallyl diphosphate + tRNA adenine <=> Diphosphate + tRNA containing 6-isopentenyladenosine (R01122, EC 2.5.1.75). Catalysed by tRNA dimethylallyltransferase: miaA (Fjoh_3453).
- Menaquinone <=> Menaquinol. Menaquinone + H+ + NADH <=> Menaquinol + NAD+ (R02964, EC 1.6.5.2). Catalysed by NAD(P)H dehydrogenase (quinone): Fjoh_4532.
- Phylloquinol <=> Phylloquinone. Phylloquinone + NADH + H+ <=> Phylloquinol + NAD+ (R03816, EC 1.6.5.2). Catalysed by NAD(P)H dehydrogenase (quinone): Fjoh_4532.
- L-Valine <=> 3-Methyl-2-oxobutanoic acid. L-Valine + H2O + NAD+ <=> 3-Methyl-2-oxobutanoic acid + Ammonia + NADH + H+ (R01434, EC 1.4.1.9). Catalysed by leucine dehydrogenase: Fjoh_2201.
- L-Isoleucine <=> (S)-3-Methyl-2-oxopentanoic acid. L-Isoleucine + NAD+ + H2O <=> (S)-3-Methyl-2-oxopentanoic acid + Ammonia + NADH + H+ (R02196, EC 1.4.1.9). Catalysed by leucine dehydrogenase: Fjoh_2201.
- 2-Oxoglutarate <=> Succinyl-CoA. 2-Oxoglutarate + CoA + NAD+ <=> Succinyl-CoA + CO2 + NADH + H+ (R08549, EC 1.2.1.105). Catalysed by 2-oxoglutarate dehydrogenase E1 component: kgd (Fjoh_1256); dihydrolipoyl dehydrogenase: Fjoh_2133, Fjoh_4676; 2-oxoglutarate dehydrogenase E2 component (dihydrolipoamide succinyltransferase): Fjoh_1255, Fjoh_4988.
- L-Glutamate <=> 2-Oxoglutarate. 2 L-Glutamate + NADP+ <=> L-Glutamine + 2-Oxoglutarate + NADPH + H+ (R00114, EC 1.4.1.13). Catalysed by glutamate synthase (NADPH) large chain: Fjoh_2161; glutamate synthase (NADPH) small chain: Fjoh_2160.
- L-Glutamate <=> L-Glutamyl 5-phosphate. ATP + L-Glutamate <=> ADP + L-Glutamyl 5-phosphate (R00239, EC 2.7.2.11). Catalysed by glutamate 5-kinase: Fjoh_3431.
- N-Acetyl-L-glutamate <=> N-Acetyl-L-glutamate 5-phosphate. ATP + N-Acetyl-L-glutamate <=> ADP + N-Acetyl-L-glutamate 5-phosphate (R02649, EC 2.7.2.8). Catalysed by acetylglutamate kinase: Fjoh_3429.
- Links L-2,4-Diaminobutanoate and 1,3-Diaminopropane. L-2,4-Diaminobutanoate <=> 1,3-Diaminopropane + CO2 (R07650, EC 4.1.1.86). Catalysed by L-2,4-diaminobutyrate decarboxylase: Fjoh_3171.
- Uroporphyrinogen I <=> Coproporphyrinogen I. Uroporphyrinogen I <=> Coproporphyrinogen I + 4 CO2 (R04972, EC 4.1.1.37). Catalysed by uroporphyrinogen decarboxylase: Fjoh_0946.
- Protoporphyrin <=> Magnesium protoporphyrin. ATP + Protoporphyrin + Magnesium cation + H2O <=> ADP + Orthophosphate + Magnesium protoporphyrin + 2 H+ (R03877, EC 6.6.1.1). Catalysed by magnesium chelatase subunit I: Fjoh_4336.
- Heme <=> Heme O. Heme + H2O + trans,trans-Farnesyl diphosphate <=> Heme O + Diphosphate (R07411, EC 2.5.1.141). Catalysed by heme o synthase: Fjoh_1658.
- Heme O <=> Heme A. Heme O + H2O + 2 Acceptor <=> Heme A + 2 Reduced acceptor (R07412, EC 1.17.99.9). Catalysed by heme a synthase: Fjoh_4907.
- 3-Phospho-D-glycerate <=> 3-Phospho-D-glyceroyl phosphate. ATP + 3-Phospho-D-glycerate <=> ADP + 3-Phospho-D-glyceroyl phosphate (R01512, EC 2.7.2.3). Catalysed by phosphoglycerate kinase: pgk (Fjoh_0977).
- 3-Phospho-D-glycerate <=> 3-Phosphonooxypyruvate. 3-Phospho-D-glycerate + NAD+ <=> 3-Phosphonooxypyruvate + NADH + H+ (R01513, EC 1.1.1.95). Catalysed by D-3-phosphoglycerate dehydrogenase / 2-oxoglutarate reductase: Fjoh_0839, Fjoh_2461.
- L-Serine <=> Pyruvate. L-Serine <=> Pyruvate + Ammonia (R00220, EC 4.3.1.17, 4.3.1.19). Catalysed by L-serine dehydratase: Fjoh_4709; threonine dehydratase: Fjoh_1906.
- L-Serine <=> O-Phospho-L-serine. O-Phospho-L-serine + H2O <=> L-Serine + Orthophosphate (R00582, EC 3.1.3.3). Catalysed by phosphoserine phosphatase: Fjoh_1712.
- O-Phospho-L-serine <=> 3-Phosphonooxypyruvate. O-Phospho-L-serine + 2-Oxoglutarate <=> 3-Phosphonooxypyruvate + L-Glutamate (R04173, EC 2.6.1.52). Catalysed by phosphoserine aminotransferase: Fjoh_2462.
- L-Serine <=> L-Cysteine. L-Serine + Hydrogen sulfide <=> L-Cysteine + H2O (R00891, EC 4.2.1.22). Catalysed by cystathionine beta-synthase: Fjoh_1927, Fjoh_2557.
- L-Serine <=> L-Cystathionine. L-Serine + L-Homocysteine <=> L-Cystathionine + H2O (R01290, EC 4.2.1.22). Catalysed by cystathionine beta-synthase: Fjoh_1927, Fjoh_2557.
- L-Cystathionine <=> L-Homocysteine. L-Cystathionine + H2O <=> L-Homocysteine + Ammonia + Pyruvate (R01286, EC 4.4.1.13). Catalysed by cysteine-S-conjugate beta-lyase: Fjoh_0710.
- L-Homocysteine <=> L-Methionine. 5-Methyltetrahydrofolate + L-Homocysteine <=> Tetrahydrofolate + L-Methionine (R00946, EC 2.1.1.13). Catalysed by 5-methyltetrahydrofolate--homocysteine methyltransferase: Fjoh_1508, Fjoh_1510.
- 2-(2'-Methylthio)ethylmalic acid <=> 3-(2'-Methylthio)ethylmalic acid (R08620, EC 4.2.1.170). Catalysed by 3-isopropylmalate/(R)-2-methylmalate dehydratase large subunit: Fjoh_1307.
- 2-Oxo-5-methylthiopentanoic acid <=> Homomethionine. 2-Oxo-5-methylthiopentanoic acid + L-Amino acid <=> Homomethionine + 2-Oxo acid (R08622, EC 2.6.1.-). Catalysed by branched-chain amino acid aminotransferase: Fjoh_0141, Fjoh_4770.
- L-Homocysteine <=> L-Methionine. 5-Methyltetrahydropteroyltri-L-glutamate + L-Homocysteine <=> Tetrahydropteroyltri-L-glutamate + L-Methionine (R04405, EC 2.1.1.14). Catalysed by 5-methyltetrahydropteroyltriglutamate--homocysteine methyltransferase: Fjoh_1519, Fjoh_3839.
- 2-Phospho-D-glycerate <=> Phosphoenolpyruvate. 2-Phospho-D-glycerate <=> Phosphoenolpyruvate + H2O (R00658, EC 4.2.1.11). Catalysed by enolase 1/2/3: Fjoh_0368.
- 2-Phospho-D-glycerate <=> 3-Phospho-D-glycerate (R01518, EC 5.4.2.12). Catalysed by 2,3-bisphosphoglycerate-independent phosphoglycerate mutase: Fjoh_1764.
- Ammonia <=> L-Glutamine. L-Glutamine + H2O <=> L-Glutamate + Ammonia (R00256, EC 6.3.5.5). Catalysed by carbamoyl-phosphate synthase large subunit: carB; carbamoyl-phosphate synthase small subunit: Fjoh_0369.
- L-Proline <=> (S)-1-Pyrroline-5-carboxylate. L-Proline + NAD+ <=> (S)-1-Pyrroline-5-carboxylate + NADH + H+ (R01248, EC 1.5.1.2). Catalysed by pyrroline-5-carboxylate reductase: Fjoh_0842.
- L-Proline <=> (S)-1-Pyrroline-5-carboxylate. L-Proline + NADP+ <=> (S)-1-Pyrroline-5-carboxylate + NADPH + H+ (R01251, EC 1.5.1.2). Catalysed by pyrroline-5-carboxylate reductase: Fjoh_0842.
- L-Proline <=> (S)-1-Pyrroline-5-carboxylate. L-Proline + Quinone <=> (S)-1-Pyrroline-5-carboxylate + Hydroquinone (R01253, EC 1.5.5.2). Catalysed by proline dehydrogenase: Fjoh_2814.
- Links D-Glyceraldehyde and D-Glycerate. D-Glyceraldehyde + NAD+ + H2O <=> D-Glycerate + NADH + H+ (R01752, EC 1.2.1.3). Catalysed by aldehyde dehydrogenase (NAD+): Fjoh_4713.
- CDP-diacylglycerol <=> Phosphatidylserine. CDP-diacylglycerol + L-Serine <=> CMP + Phosphatidylserine (R01800, EC 2.7.8.8). Catalysed by CDP-diacylglycerol---serine O-phosphatidyltransferase: Fjoh_0287.
- Phosphatidylserine <=> Phosphatidylethanolamine. Phosphatidylserine <=> Phosphatidylethanolamine + CO2 (R02055, EC 4.1.1.65). Catalysed by phosphatidylserine decarboxylase: Fjoh_2597, Fjoh_4108.
- Phosphatidate <=> CDP-diacylglycerol. CTP + Phosphatidate <=> Diphosphate + CDP-diacylglycerol (R01799, EC 2.7.7.41). Catalysed by phosphatidate cytidylyltransferase: Fjoh_2598.
- Phosphatidate <=> 1-Acyl-sn-glycerol 3-phosphate. Phosphatidate + CoA <=> 1-Acyl-sn-glycerol 3-phosphate + Acyl-CoA (R02241, EC 2.3.1.51). Catalysed by 1-acyl-sn-glycerol-3-phosphate acyltransferase: Fjoh_0969, Fjoh_0989.
- 1,2-Diacyl-sn-glycerol <=> Phosphatidate. ATP + 1,2-Diacyl-sn-glycerol <=> ADP + Phosphatidate (R02240, EC 2.7.1.107). Catalysed by diacylglycerol kinase (ATP): Fjoh_2113, Fjoh_4464.
- Phosphatidylcholine <=> (9Z,12Z,15Z)-Octadecatrienoic acid. Phosphatidylcholine + H2O <=> 1-Acyl-sn-glycero-3-phosphocholine + (9Z,12Z,15Z)-Octadecatrienoic acid (R07859, EC 3.1.1.4). Catalysed by phospholipase A1/A2: Fjoh_4607.
- Phosphatidylcholine <=> (9Z,12Z,15Z)-Octadecatrienoic acid. Phosphatidylcholine + H2O <=> 2-Acyl-sn-glycero-3-phosphocholine + (9Z,12Z,15Z)-Octadecatrienoic acid (R07860, EC 3.1.1.32). Catalysed by phospholipase A1/A2: Fjoh_4607.
- ADP <=> ATP. ATP + NDP <=> ADP + Nucleoside triphosphate (R00331, EC 2.7.4.6). Catalysed by nucleoside-diphosphate kinase: Fjoh_4976.
- L-Ornithine <=> L-Glutamate 5-semialdehyde. L-Ornithine + 2-Oxoglutarate <=> L-Glutamate 5-semialdehyde + L-Glutamate (R00667, EC 2.6.1.13). Catalysed by ornithine--oxo-acid transaminase: Fjoh_4657.
- L-Glutamate 5-semialdehyde <=> L-Glutamyl 5-phosphate. L-Glutamate 5-semialdehyde + Orthophosphate + NADP+ <=> L-Glutamyl 5-phosphate + NADPH + H+ (R03313, EC 1.2.1.41). Catalysed by glutamate-5-semialdehyde dehydrogenase: Fjoh_3432.
- N-Acetyl-L-glutamate 5-semialdehyde <=> N-Acetyl-L-glutamate 5-phosphate. N-Acetyl-L-glutamate 5-semialdehyde + Orthophosphate + NADP+ <=> N-Acetyl-L-glutamate 5-phosphate + NADPH + H+ (R03443, EC 1.2.1.38). Catalysed by N-acetyl-gamma-glutamyl-phosphate reductase: Fjoh_3434.
- S-Adenosylmethioninamine + Putrescine <=> Spermidine. S-Adenosylmethioninamine + Putrescine <=> 5'-Methylthioadenosine + Spermidine (R01920, EC 2.5.1.16). Catalysed by spermidine synthase: Fjoh_2801.
- sn-Glycerol 3-phosphate <=> Glycerone phosphate. sn-Glycerol 3-phosphate + NAD+ <=> Glycerone phosphate + NADH + H+ (R00842, EC 1.1.1.94). Catalysed by glycerol-3-phosphate dehydrogenase (NAD(P)+): Fjoh_0762.
- sn-Glycerol 3-phosphate <=> Glycerone phosphate. sn-Glycerol 3-phosphate + NADP+ <=> Glycerone phosphate + NADPH + H+ (R00844, EC 1.1.1.94). Catalysed by glycerol-3-phosphate dehydrogenase (NAD(P)+): Fjoh_0762.
- sn-Glycerol 3-phosphate <=> Glycerone phosphate. sn-Glycerol 3-phosphate + FAD <=> Glycerone phosphate + FADH2 (R00848, EC 1.1.5.3). Catalysed by glycerol-3-phosphate dehydrogenase: Fjoh_4885.
- D-Ribulose 5-phosphate <=> D-Xylulose 5-phosphate (R01529, EC 5.1.3.1). Catalysed by ribulose-phosphate 3-epimerase: Fjoh_1432.
- 2-Polyprenyl-6-methoxy-1,4-benzoquinone <=> 2-Polyprenyl-3-methyl-6-methoxy-1,4-benzoquinone. 2-Polyprenyl-6-methoxy-1,4-benzoquinone + S-Adenosyl-L-methionine <=> 2-Polyprenyl-3-methyl-6-methoxy-1,4-benzoquinone + S-Adenosyl-L-homocysteine (R08774). Catalysed by demethylmenaquinone methyltransferase / 2-methoxy-6-polyprenyl-1,4-benzoquinol methylase: Fjoh_1467.
- D-Fructose 6-phosphate <=> D-Fructose 1,6-bisphosphate. ATP + D-Fructose 6-phosphate <=> ADP + D-Fructose 1,6-bisphosphate (R00756, EC 2.7.1.11). Catalysed by 6-phosphofructokinase 1: Fjoh_4591.
- D-Fructose 1,6-bisphosphate <=> Glycerone phosphate + D-Glyceraldehyde 3-phosphate (R01068, EC 4.1.2.13). Catalysed by fructose-bisphosphate aldolase, class I: Fjoh_0953; fructose-bisphosphate aldolase, class II: Fjoh_1463.
- D-Glyceraldehyde 3-phosphate <=> Glycerone phosphate (R01015, EC 5.3.1.1). Catalysed by triosephosphate isomerase (TIM): Fjoh_3504.
- D-Glyceraldehyde 3-phosphate <=> 3-Phospho-D-glyceroyl phosphate. D-Glyceraldehyde 3-phosphate + Orthophosphate + NAD+ <=> 3-Phospho-D-glyceroyl phosphate + NADH + H+ (R01061, EC 1.2.1.12). Catalysed by glyceraldehyde 3-phosphate dehydrogenase (phosphorylating): Fjoh_0020, Fjoh_0228, Fjoh_4590.
- D-Glyceraldehyde 3-phosphate + D-Fructose 6-phosphate <=> D-Erythrose 4-phosphate + D-Xylulose 5-phosphate. D-Fructose 6-phosphate + D-Glyceraldehyde 3-phosphate <=> D-Erythrose 4-phosphate + D-Xylulose 5-phosphate (R01067, EC 2.2.1.1). Catalysed by transketolase: Fjoh_0048, Fjoh_0049.
- D-Glyceraldehyde 3-phosphate + Sedoheptulose 7-phosphate <=> D-Xylulose 5-phosphate + D-Ribose 5-phosphate. Sedoheptulose 7-phosphate + D-Glyceraldehyde 3-phosphate <=> D-Ribose 5-phosphate + D-Xylulose 5-phosphate (R01641, EC 2.2.1.1). Catalysed by transketolase: Fjoh_0048, Fjoh_0049.
- D-Ribose 5-phosphate <=> 5-Phospho-alpha-D-ribose 1-diphosphate. ATP + D-Ribose 5-phosphate <=> AMP + 5-Phospho-alpha-D-ribose 1-diphosphate (R01049, EC 2.7.6.1). Catalysed by ribose-phosphate pyrophosphokinase: Fjoh_0755, Fjoh_1126.
- D-Ribose 5-phosphate <=> D-Ribulose 5-phosphate (R01056, EC 5.3.1.6). Catalysed by ribose 5-phosphate isomerase B: Fjoh_1019.
- D-Glyceraldehyde 3-phosphate + Sedoheptulose 7-phosphate <=> D-Erythrose 4-phosphate + D-Fructose 6-phosphate. Sedoheptulose 7-phosphate + D-Glyceraldehyde 3-phosphate <=> D-Erythrose 4-phosphate + D-Fructose 6-phosphate (R08575, EC 2.2.1.2). Catalysed by transaldolase: Fjoh_2002, Fjoh_4567.
- D-Fructose 6-phosphate <=> D-Fructose 1,6-bisphosphate. D-Fructose 1,6-bisphosphate + H2O <=> D-Fructose 6-phosphate + Orthophosphate (R00762, EC 3.1.3.11). Catalysed by fructose-1,6-bisphosphatase I: Fjoh_0533.
- 2-Oxoadipate <=> Glutaryl-CoA. 2-Oxoadipate + CoA + NAD+ <=> Glutaryl-CoA + CO2 + NADH + H+ (R01933, EC 1.2.1.-). Catalysed by dihydrolipoyl dehydrogenase: Fjoh_2133, Fjoh_4676; 2-oxoglutarate dehydrogenase E2 component (dihydrolipoamide succinyltransferase): Fjoh_1255, Fjoh_4988.
- Glutaryl-CoA <=> Crotonoyl-CoA. Glutaryl-CoA + Electron-transferring flavoprotein <=> Crotonoyl-CoA + Reduced electron-transferring flavoprotein + CO2 (R02488, EC 1.3.8.6). Catalysed by glutaryl-CoA dehydrogenase: Fjoh_1290.
- Indole <=> L-Tryptophan. L-Serine + Indole <=> L-Tryptophan + H2O (R00674, EC 4.2.1.20). Catalysed by tryptophan synthase alpha chain: trpA; tryptophan synthase beta chain: Fjoh_4896.
- L-Arginine <=> Urea + L-Ornithine. L-Arginine + H2O <=> L-Ornithine + Urea (R00551, EC 3.5.3.1). Catalysed by arginase: Fjoh_4687.
- L-Arginine <=> Agmatine. L-Arginine <=> Agmatine + CO2 (R00566, EC 4.1.1.19). Catalysed by arginine decarboxylase: Fjoh_2811.
- Agmatine <=> N-Carbamoylputrescine. Agmatine + H2O <=> N-Carbamoylputrescine + Ammonia (R01416, EC 3.5.3.12). Catalysed by agmatine deiminase: Fjoh_3413.
- Prephenate <=> 3-(4-Hydroxyphenyl)pyruvate. Prephenate + NAD+ <=> 3-(4-Hydroxyphenyl)pyruvate + CO2 + NADH + H+ (R01728, EC 1.3.1.12). Catalysed by prephenate dehydrogenase: Fjoh_0515.
- Isocitrate <=> Oxalosuccinate. Isocitrate + NADP+ <=> Oxalosuccinate + NADPH + H+ (R01899, EC 1.1.1.42). Catalysed by isocitrate dehydrogenase: Fjoh_2181.
- Oxalosuccinate <=> 2-Oxoglutarate. Oxalosuccinate <=> 2-Oxoglutarate + CO2 (R00268, EC 1.1.1.42). Catalysed by isocitrate dehydrogenase: Fjoh_2181.
- (S)-Malate <=> Oxaloacetate. (S)-Malate + Quinone <=> Oxaloacetate + Hydroquinone (R00361, EC 1.1.5.4). Catalysed by malate dehydrogenase (quinone): Fjoh_2529.
- (S)-Malate <=> Fumarate. (S)-Malate <=> Fumarate + H2O (R01082, EC 4.2.1.2). Catalysed by fumarate hydratase, class I: Fjoh_0881; fumarate hydratase, class II: fumC (Fjoh_4786).
- D-Glucose 1-phosphate <=> alpha-D-Glucose 6-phosphate (R00959, EC 5.4.2.2). Catalysed by phosphoglucomutase: Fjoh_0112.
- alpha-D-Glucose 6-phosphate <=> beta-D-Glucose 6-phosphate (R02739, EC 5.3.1.9). Catalysed by glucose-6-phosphate isomerase: Fjoh_0735.
- beta-D-Glucose 6-phosphate <=> D-Glucono-1,5-lactone 6-phosphate. beta-D-Glucose 6-phosphate + NADP+ <=> D-Glucono-1,5-lactone 6-phosphate + NADPH + H+ (R02736, EC 1.1.1.363, 1.1.1.49). Catalysed by glucose-6-phosphate 1-dehydrogenase: Fjoh_4800.
- D-Glucono-1,5-lactone 6-phosphate <=> 6-Phospho-D-gluconate. D-Glucono-1,5-lactone 6-phosphate + H2O <=> 6-Phospho-D-gluconate (R02035, EC 3.1.1.31). Catalysed by 6-phosphogluconolactonase: Fjoh_4801; 6-phosphogluconolactonase: Fjoh_2451, Fjoh_4700.
- 6-Phospho-D-gluconate <=> D-Ribulose 5-phosphate. 6-Phospho-D-gluconate + NADP+ <=> D-Ribulose 5-phosphate + CO2 + NADPH + H+ (R01528, EC 1.1.1.44). Catalysed by 6-phosphogluconate dehydrogenase: Fjoh_4799.
- 6-Phospho-D-gluconate <=> D-Ribulose 5-phosphate. 6-Phospho-D-gluconate + NAD+ <=> D-Ribulose 5-phosphate + CO2 + NADH + H+ (R10221, EC 1.1.1.343). Catalysed by 6-phosphogluconate dehydrogenase: Fjoh_4799.
- beta-D-Glucose 6-phosphate <=> D-Glucono-1,5-lactone 6-phosphate. beta-D-Glucose 6-phosphate + NAD+ <=> D-Glucono-1,5-lactone 6-phosphate + NADH + H+ (R10907, EC 1.1.1.363). Catalysed by glucose-6-phosphate 1-dehydrogenase: Fjoh_4800.
- alpha-D-Glucose 6-phosphate <=> beta-D-Fructose 6-phosphate (R02740, EC 5.3.1.9). Catalysed by glucose-6-phosphate isomerase: Fjoh_0735.
- alpha-D-Glucose 6-phosphate <=> D-Fructose 6-phosphate (R13199, EC 5.3.1.9). Catalysed by glucose-6-phosphate isomerase: Fjoh_0735.
- D-Glucose 1-phosphate <=> D-Glucose 6-phosphate (R08639, EC 5.4.2.2). Catalysed by phosphoglucomutase: Fjoh_0112.
- D-Glucose 6-phosphate <=> D-Fructose 6-phosphate (R00771, EC 5.3.1.9). Catalysed by glucose-6-phosphate isomerase: Fjoh_0735.
- Starch <=> Maltose + Dextrin. Starch <=> Dextrin + Maltose (R02112, EC 3.2.1.1). Catalysed by alpha-amylase: Candidate alpha glycosidase (Fjoh_1398), Candidate alpha amylase (Fjoh_1948).
- Maltodextrin <=> Maltose. Maltodextrin + H2O <=> Maltose (R11262, EC 3.2.1.1). Catalysed by alpha-amylase: Candidate alpha glycosidase, Candidate alpha amylase.
- alpha,alpha-Trehalose <=> D-Glucose. alpha,alpha-Trehalose + H2O <=> 2 D-Glucose (R00010, EC 3.2.1.28). Catalysed by alpha,alpha-trehalase: Candidate alpha (Fjoh_1262).
- Succinate <=> Succinyl-CoA. ATP + Succinate + CoA <=> ADP + Orthophosphate + Succinyl-CoA (R00405, EC 6.2.1.5). Catalysed by succinyl-CoA synthetase alpha subunit: Fjoh_2898; succinyl-CoA synthetase beta subunit: Fjoh_2162.
- Succinate <=> Fumarate. Quinone + Succinate <=> Hydroquinone + Fumarate (R02164, EC 1.3.5.1). Catalysed by succinate dehydrogenase flavoprotein subunit: Fjoh_0676, Fjoh_3325; succinate dehydrogenase iron-sulfur subunit: Fjoh_0675, Fjoh_3326; succinate dehydrogenase cytochrome b subunit: Fjoh_0677.
- L-Threonine <=> Glycine. L-Threonine <=> Glycine + Acetaldehyde (R00751, EC 4.1.2.48). Catalysed by threonine aldolase: Fjoh_2554.
- L-Threonine <=> 2-Oxobutanoate. L-Threonine <=> 2-Oxobutanoate + Ammonia (R00996, EC 4.3.1.19). Catalysed by threonine dehydratase: Fjoh_1906.
- Links Echinenone and 3'-Hydroxyechinenone. Echinenone + 2 Reduced ferredoxin + H+ + Oxygen <=> 3'-Hydroxyechinenone + 2 Oxidized ferredoxin + H2O (R07561, EC 1.14.15.24). Catalysed by beta-carotene 3-hydroxylase: Fjoh_0059.
- Links 3'-Hydroxyechinenone and Adonixanthin. 3'-Hydroxyechinenone + 2 Reduced ferredoxin + H+ + Oxygen <=> Adonixanthin + 2 Oxidized ferredoxin + H2O (R07569, EC 1.14.15.24). Catalysed by beta-carotene 3-hydroxylase: Fjoh_0059.
- Echinenone <=> 3-Hydroxyechinenone. Echinenone + 2 Reduced ferredoxin + H+ + Oxygen <=> 3-Hydroxyechinenone + 2 Oxidized ferredoxin + H2O (R07562, EC 1.14.15.24). Catalysed by beta-carotene 3-hydroxylase: Fjoh_0059.
- 3-Hydroxyechinenone <=> Adonixanthin. 3-Hydroxyechinenone + 2 Reduced ferredoxin + H+ + Oxygen <=> Adonixanthin + 2 Oxidized ferredoxin + H2O (R07570, EC 1.14.15.24). Catalysed by beta-carotene 3-hydroxylase: Fjoh_0059.
- Penicillin <=> 6-Aminopenicillanate. Penicillin + H2O <=> Carboxylate + 6-Aminopenicillanate (R02170, EC 3.5.1.11). Catalysed by penicillin G amidase: Fjoh_0502.
- Fe-coproporphyrin III <=> Coproporphyrin III. Fe-coproporphyrin III + 2 H+ <=> Coproporphyrin III + Fe2+ (R11329, EC 4.99.1.9). Catalysed by protoporphyrin/coproporphyrin ferrochelatase: Fjoh_0939.
- Aminofructose 6-phosphate <=> Iminoerythrose 4-phosphate. Aminofructose 6-phosphate + D-Ribose 5-phosphate <=> Iminoerythrose 4-phosphate + Sedoheptulose 7-phosphate (R06590, EC 2.2.1.1). Catalysed by transketolase: Fjoh_0048, Fjoh_0049.
- AMP <=> ADP. ATP + AMP <=> 2 ADP (R00127, EC 2.7.4.3). Catalysed by adenylate kinase: Fjoh_0420, Fjoh_3657.
- IMP <=> 1-(5'-Phosphoribosyl)-5-formamido-4-imidazolecarboxamide. IMP + H2O <=> 1-(5'-Phosphoribosyl)-5-formamido-4-imidazolecarboxamide (R01127, EC 3.5.4.10). Catalysed by phosphoribosylaminoimidazolecarboxamide formyltransferase / IMP cyclohydrolase: purH (Fjoh_1459).
- IMP <=> Xanthosine 5'-phosphate. IMP + NAD+ + H2O <=> Xanthosine 5'-phosphate + NADH + H+ (R01130, EC 1.1.1.205). Catalysed by IMP dehydrogenase: Fjoh_2217.
- Xanthosine 5'-phosphate <=> Xanthine. Xanthosine 5'-phosphate + Diphosphate <=> Xanthine + 5-Phospho-alpha-D-ribose 1-diphosphate (R02142, EC 2.4.2.8). Catalysed by hypoxanthine phosphoribosyltransferase: Fjoh_0421.
- Xanthosine 5'-phosphate <=> Xanthosine. Xanthosine 5'-phosphate + H2O <=> Xanthosine + Orthophosphate (R02719, EC 3.1.3.5). Catalysed by 5'-nucleotidase: Fjoh_3473; 5'/3'-nucleotidase: surE (Fjoh_1429).
- L-Asparagine <=> L-Aspartate. L-Asparagine + H2O <=> L-Aspartate + Ammonia (R00485, EC 3.5.1.1). Catalysed by L-asparaginase: Fjoh_1280.
- Sulfate <=> Adenylyl sulfate. ATP + Sulfate <=> Diphosphate + Adenylyl sulfate (R00529, EC 2.7.7.4). Catalysed by sulfate adenylyltransferase subunit 1: Fjoh_1503; sulfate adenylyltransferase subunit 2: Fjoh_1502.
- L-Asparagine <=> L-Aspartate. ATP + L-Aspartate + L-Glutamine + H2O <=> AMP + Diphosphate + L-Asparagine + L-Glutamate (R00578, EC 6.3.5.4). Catalysed by asparagine synthase (glutamine-hydrolysing): Fjoh_2251, Fjoh_2252.
- N-Acetylornithine <=> L-Ornithine. N-Acetylornithine + H2O <=> Acetate + L-Ornithine (R00669, EC 3.5.1.16). Catalysed by acetylornithine deacetylase: Fjoh_3428.
- Ethanol <=> Acetaldehyde. Ethanol + NADP+ <=> Acetaldehyde + NADPH + H+ (R00746, EC 1.1.1.2). Catalysed by alcohol dehydrogenase (NADP+): Fjoh_3293.
- Ethanol <=> Acetaldehyde. Ethanol + NAD+ <=> Acetaldehyde + NADH + H+ (R00754, EC 1.1.1.1). Catalysed by alcohol dehydrogenase, propanol-preferring: Fjoh_4167.
- 5-Phosphoribosylamine <=> 5-Phospho-alpha-D-ribose 1-diphosphate. 5-Phosphoribosylamine + Diphosphate + L-Glutamate <=> L-Glutamine + 5-Phospho-alpha-D-ribose 1-diphosphate + H2O (R01072, EC 2.4.2.14). Catalysed by amidophosphoribosyltransferase: Fjoh_1130.
- L-Leucine <=> 4-Methyl-2-oxopentanoate. L-Leucine + H2O + NAD+ <=> 4-Methyl-2-oxopentanoate + Ammonia + NADH + H+ (R01088, EC 1.4.1.9). Catalysed by leucine dehydrogenase: Fjoh_2201.
- L-Leucine <=> 4-Methyl-2-oxopentanoate. L-Leucine + 2-Oxoglutarate <=> 4-Methyl-2-oxopentanoate + L-Glutamate (R01090, EC 2.6.1.42). Catalysed by branched-chain amino acid aminotransferase: Fjoh_0141, Fjoh_4770.
- Butanoyl-CoA <=> Crotonoyl-CoA. Butanoyl-CoA + NAD+ <=> Crotonoyl-CoA + NADH + H+ (R01171, EC 1.3.1.44). Catalysed by enoyl-[acyl-carrier protein] reductase / trans-2-enoyl-CoA reductase (NAD+): Fjoh_3464.
- Butanoyl-CoA <=> Crotonoyl-CoA. Butanoyl-CoA + FAD <=> FADH2 + Crotonoyl-CoA (R01175, EC 1.3.3.6). Catalysed by acyl-CoA oxidase: Fjoh_3394.
- alpha-D-Glucose <=> beta-D-Glucose (R01602, EC 5.1.3.3). Catalysed by aldose 1-epimerase: Fjoh_1115, Fjoh_1122, Fjoh_2026.
- N-Acetylornithine <=> N-Acetyl-L-glutamate 5-semialdehyde. N-Acetylornithine + 2-Oxoglutarate <=> N-Acetyl-L-glutamate 5-semialdehyde + L-Glutamate (R02283, EC 2.6.1.11). Catalysed by acetylornithine/N-succinyldiaminopimelate aminotransferase: Fjoh_2591, Fjoh_3433.
- Bilirubin beta-diglucuronide <=> D-Urobilinogen. Bilirubin beta-diglucuronide + 2 H2O + 3 Reduced acceptor <=> D-Urobilinogen + 2 D-Glucuronate + 3 Acceptor (R04979, EC 3.2.1.31). Catalysed by beta-glucuronidase: Candidate Beta-glucuronidase (Fjoh_2082), Candidate beta-glucuronidase (Fjoh_4198).
- Prunasin <=> Mandelonitrile. Prunasin + H2O <=> Mandelonitrile + D-Glucose (R02558, EC 3.2.1.21). Catalysed by beta-glucosidase: Candidate beta-glycosidase, Candidate beta-glucosidase, Candidate beta-xylosidase; beta-glucosidase: Candidate Beta-glucosidase.
- Prunasin <=> Amygdalin. Prunasin + D-Glucose <=> Amygdalin + H2O (R02985, EC 3.2.1.21). Catalysed by beta-glucosidase: Candidate beta-glycosidase, Candidate beta-glucosidase, Candidate beta-xylosidase; beta-glucosidase: Candidate Beta-glucosidase.
- (S)-3-Hydroxybutanoyl-CoA <=> Crotonoyl-CoA. (S)-3-Hydroxybutanoyl-CoA <=> Crotonoyl-CoA + H2O (R03026, EC 4.2.1.150). Catalysed by short-chain-enoyl-CoA hydratase: Fjoh_0936.
- 5-Phosphoribosylamine <=> 5'-Phosphoribosylglycinamide. ATP + 5-Phosphoribosylamine + Glycine <=> ADP + Orthophosphate + 5'-Phosphoribosylglycinamide (R04144, EC 6.3.4.13). Catalysed by phosphoribosylamine---glycine ligase: Fjoh_1041.
- 5'-Phosphoribosylglycinamide <=> 5'-Phosphoribosyl-N-formylglycinamide. 10-Formyltetrahydrofolate + 5'-Phosphoribosylglycinamide <=> Tetrahydrofolate + 5'-Phosphoribosyl-N-formylglycinamide (R04325, EC 2.1.2.2). Catalysed by phosphoribosylglycinamide formyltransferase 1: Fjoh_1136.
- 5'-Phosphoribosyl-N-formylglycinamide <=> 2-(Formamido)-N1-(5'-phosphoribosyl)acetamidine. ATP + 5'-Phosphoribosyl-N-formylglycinamide + L-Glutamine + H2O <=> ADP + Orthophosphate + 2-(Formamido)-N1-(5'-phosphoribosyl)acetamidine + L-Glutamate (R04463, EC 6.3.5.3). Catalysed by phosphoribosylformylglycinamidine synthase: Fjoh_4724.
- 2-(Formamido)-N1-(5'-phosphoribosyl)acetamidine <=> Aminoimidazole ribotide. ATP + 2-(Formamido)-N1-(5'-phosphoribosyl)acetamidine <=> ADP + Orthophosphate + Aminoimidazole ribotide (R04208, EC 6.3.3.1). Catalysed by phosphoribosylformylglycinamidine cyclo-ligase: Fjoh_2353.
- Aminoimidazole ribotide <=> 5-Carboxyamino-1-(5-phospho-D-ribosyl)imidazole. ATP + Aminoimidazole ribotide + HCO3- <=> ADP + Orthophosphate + 5-Carboxyamino-1-(5-phospho-D-ribosyl)imidazole (R07404, EC 6.3.4.18). Catalysed by 5-(carboxyamino)imidazole ribonucleotide synthase: Fjoh_0425.
- 5-Carboxyamino-1-(5-phospho-D-ribosyl)imidazole <=> 1-(5-Phospho-D-ribosyl)-5-amino-4-imidazolecarboxylate (R07405, EC 5.4.99.18). Catalysed by 5-(carboxyamino)imidazole ribonucleotide mutase: Fjoh_0426.
- 1-(5-Phospho-D-ribosyl)-5-amino-4-imidazolecarboxylate <=> 1-(5'-Phosphoribosyl)-5-amino-4-(N-succinocarboxamide)-imidazole. ATP + 1-(5-Phospho-D-ribosyl)-5-amino-4-imidazolecarboxylate + L-Aspartate <=> ADP + Orthophosphate + 1-(5'-Phosphoribosyl)-5-amino-4-(N-succinocarboxamide)-imidazole (R04591, EC 6.3.2.6). Catalysed by phosphoribosylaminoimidazole-succinocarboxamide synthase: Fjoh_2728.
- 1-(5'-Phosphoribosyl)-5-amino-4-(N-succinocarboxamide)-imidazole <=> 1-(5'-Phosphoribosyl)-5-amino-4-imidazolecarboxamide. 1-(5'-Phosphoribosyl)-5-amino-4-(N-succinocarboxamide)-imidazole <=> Fumarate + 1-(5'-Phosphoribosyl)-5-amino-4-imidazolecarboxamide (R04559, EC 4.3.2.2). Catalysed by adenylosuccinate lyase: Fjoh_5015.
- 1-(5'-Phosphoribosyl)-5-amino-4-imidazolecarboxamide <=> 1-(5'-Phosphoribosyl)-5-formamido-4-imidazolecarboxamide. 10-Formyltetrahydrofolate + 1-(5'-Phosphoribosyl)-5-amino-4-imidazolecarboxamide <=> Tetrahydrofolate + 1-(5'-Phosphoribosyl)-5-formamido-4-imidazolecarboxamide (R04560, EC 2.1.2.3). Catalysed by phosphoribosylaminoimidazolecarboxamide formyltransferase / IMP cyclohydrolase: purH.
- 5'-Phosphoribosylglycinamide <=> 5'-Phosphoribosyl-N-formylglycinamide. Formate + ATP + 5'-Phosphoribosylglycinamide <=> ADP + Orthophosphate + 5'-Phosphoribosyl-N-formylglycinamide (R06974, EC 6.3.1.21). Catalysed by phosphoribosylglycinamide formyltransferase 2: purT (Fjoh_1742).
- 2-Octaprenyl-6-methoxy-1,4-benzoquinone <=> 2-Octaprenyl-3-methyl-6-methoxy-1,4-benzoquinone. 2-Octaprenyl-6-methoxy-1,4-benzoquinone + S-Adenosyl-L-methionine <=> 2-Octaprenyl-3-methyl-6-methoxy-1,4-benzoquinone + S-Adenosyl-L-homocysteine (R04990). Catalysed by demethylmenaquinone methyltransferase / 2-methoxy-6-polyprenyl-1,4-benzoquinol methylase: Fjoh_1467.
- D-Fructose <=> D-Fructose 6-phosphate. ATP + D-Fructose <=> ADP + D-Fructose 6-phosphate (R00760, EC 2.7.1.4). Catalysed by fructokinase: Fjoh_4043.
- UDP-glucose <=> Sucrose 6'-phosphate. UDP-glucose + D-Fructose 6-phosphate <=> UDP + Sucrose 6'-phosphate (R00766, EC 2.4.1.14). Catalysed by sucrose-phosphate synthase: Fjoh_3967.
- Sucrose <=> D-Fructose. Sucrose + H2O <=> D-Fructose + D-Glucose (R00801, EC 3.2.1.20, 3.2.1.26). Catalysed by alpha-glucosidase: Candidate alpha-glycosidase (Fjoh_0777), Candidate alpha-glycosidase (Fjoh_2746), Candidate alpha-glycosidase (Fjoh_3805), Candidate alpha-glycosidase (Fjoh_4326), Candidate alpha-glycosidase (Fjoh_4430), Candidate alpha-glycosidase (Fjoh_4959); beta-fructofuranosidase: Fjoh_3966.
- (S)-3-Methyl-2-oxopentanoic acid + Enzyme N6-(lipoyl)lysine <=> [Dihydrolipoyllysine-residue (2-methylpropanoyl)transferase] S-(2-methylbutanoyl)dihydrolipoyllysine + CO2 (R04225, EC 1.2.4.4). Catalysed by 2-oxoisovalerate dehydrogenase E1 component: Fjoh_2840.
- Prephytoene diphosphate <=> all-trans-Phytoene + Diphosphate (R07270, EC 2.5.1.32). Catalysed by 15-cis-phytoene synthase: Fjoh_0058.
- Enzyme N6-(dihydrolipoyl)lysine + NAD+ <=> Enzyme N6-(lipoyl)lysine + NADH + H+ (R07618, EC 1.8.1.4). Catalysed by dihydrolipoyl dehydrogenase: Fjoh_2133, Fjoh_4676.

Other genes on the map
- Fjoh_3416: Nitrilase/cyanide hydratase and apolipoprotein N-acyltransferase [K12251; EC 3.5.1.53]

This pathway is Biosynthesis of secondary metabolites - Flavobacterium johnsoniae UW101.
KEGG pathway fjo01110

Modules complete in this genome
- Lysine biosynthesis, DAP aminotransferase pathway, aspartate => lysine (M00527)
- Valine/isoleucine biosynthesis, pyruvate => valine / 2-oxobutanoate => isoleucine (M00019)
- Cysteine biosynthesis, serine => cysteine (M00021)
- Tryptophan biosynthesis, chorismate => tryptophan (M00023)
- C10-C20 isoprenoid biosynthesis, bacteria (M00364)
- Histidine biosynthesis, PRPP => histidine (M00026)
- Glyoxylate cycle (M00012)
- Threonine biosynthesis, aspartate => homoserine => threonine (M00018)
- Heme biosynthesis, plants and bacteria, glutamate => heme (M00121)
- Lycopene biosynthesis, geranylgeranyl-PP => lycopene (M00097)
- Leucine biosynthesis, 2-oxoisovalerate => 2-oxoisocaproate (M00432)
- dTDP-L-Rha biosynthesis, Glc-1P => dTDP-L-Rha (M00793)
- Zeaxanthin biosynthesis, lycopene => beta-carotene => zeaxanthin (M01045)
